KBase model GCF_000935025.1: Inositol phosphate metabolism
Organism: Sphingomonas hengshuiensis
4 reactions and 4 genes.
The model file names no subsystems; reactions are grouped by the subsystem or pathway that their identifiers have in BiGG, VMH, KEGG or MetaCyc, so a group may be only a fragment of its pathway.

1. 1D-myo-Inositol 1-phosphate phosphohydrolase, EC 3.1.3.25
   H2O + Inositol 1-phosphate => Phosphate + L-Inositol  (cytosol)
   Genes: TS85_RS04820 and TS85_RS08900

2. 1D-myo-Inositol 4-phosphate phosphohydrolase, EC 3.1.3.25
   H2O + Inositol 4-phosphate => Phosphate + L-Inositol  (cytosol)
   Genes: TS85_RS04820 and TS85_RS08900

3. 2,4,6/3,5-Pentahydroxycyclohexanone hydro-lyase, EC 4.2.1.44
   2-Inosose => H2O + DKDI  (cytosol)
   Genes: TS85_RS08290

4. 3D-(3,5/4)-Trihydroxycyclohexane-1,2-dione acylhydrolase (decyclizing), EC 3.7.1.-, 3.7.1.22
   H2O + DKDI => H+ + 5-Deoxy glucuronic acid  (cytosol)
   Genes: TS85_RS08295